Streptomycin biosynthesis in an organism or community that the file does not name
Subsystem of bin18_SPAdes_re-assembly_contigs.fa_assembly.RAST.mdl (vicru93/Community-scale-metabolic-modelling-in-AD), a genome-scale metabolic model of an organism or community that the file does not name. It holds 5 reactions and 12 genes.
The model file names no subsystems; reactions are grouped by the subsystem or pathway that their identifiers have in BiGG, VMH, KEGG or MetaCyc, so a group may be only a fragment of its pathway.

- Glucose-1-phosphate + TTP => PPi + dTDPglucose in the cytosol. dTTP:alpha-D-glucose-1-phosphate thymidylyltransferase (EC 2.7.7.24), encoded by bin18_SPAdes_re-assembly_contigs.fa_assembly.RAST.CDS.2257_mRNA and bin18_SPAdes_re-assembly_contigs.fa_assembly.RAST.CDS.2257. Rhea 15228; KEGG R02328; MetaNetX MNXR140045, MNXR99846.
- dTDPglucose => H2O + dTDP-4-oxo-6-deoxy-D-glucose in the cytosol. dTDPglucose 4,6-hydro-lyase (EC 4.2.1.46), encoded by bin18_SPAdes_re-assembly_contigs.fa_assembly.RAST.CDS.712 and bin18_SPAdes_re-assembly_contigs.fa_assembly.RAST.CDS.1489 and bin18_SPAdes_re-assembly_contigs.fa_assembly.RAST.CDS.712_mRNA and bin18_SPAdes_re-assembly_contigs.fa_assembly.RAST.CDS.1489_mRNA. Rhea 17224; KEGG R06513; MetaNetX MNXR104761.
- dTDP-4-oxo-6-deoxy-D-glucose <=> dTDP-4-oxo-L-rhamnose in the cytosol. dTDP-4-dehydro-6-deoxy-D-glucose 3,5-epimerase (EC 5.1.3.13), encoded by bin18_SPAdes_re-assembly_contigs.fa_assembly.RAST.CDS.1140_mRNA and bin18_SPAdes_re-assembly_contigs.fa_assembly.RAST.CDS.1140. Rhea 16972; KEGG R06514; MetaNetX MNXR104759.
- NADP + dTDP-rhamnose <=> NADPH + H+ + dTDP-4-oxo-L-rhamnose in the cytosol. dTDP-6-deoxy-L-mannose:NADP+ 4-oxidoreductase (EC 1.1.1.133), encoded by bin18_SPAdes_re-assembly_contigs.fa_assembly.RAST.CDS.1488 and bin18_SPAdes_re-assembly_contigs.fa_assembly.RAST.CDS.1488_mRNA. Rhea 21799; KEGG R02777; MetaNetX MNXR139139, MNXR104760.
- ATP + D-Glucose <=> ADP + H+ + D-glucose-6-phosphate in the cytosol. ATP:D-glucose 6-phosphotransferase (EC 2.7.1.1, 2.7.1.2), encoded by bin18_SPAdes_re-assembly_contigs.fa_assembly.RAST.CDS.1291 and bin18_SPAdes_re-assembly_contigs.fa_assembly.RAST.CDS.1291_mRNA. Rhea 17828; KEGG R00299; MetaNetX MNXR100612, MNXR140070.